One subsystem of Generated by homology with MetaCyc database (JunGeng/Microbiota-D3), a genome-scale metabolic model of Streptococcus equinus: 4 reactions and 7 genes.

- alpha-D-glucopyranose 1-phosphate + H+ + UTP ⇌ UDP-alpha-D-glucose + diphosphate in the system. UTP-glucose-1-phosphate uridylyltransferase;UTP--glucose-1-phosphate uridylyltransferase;UDP-glucose pyrophosphorylase;UTPmdashglucose-1-phosphate uridylyltransferase;UTP:glucose-1-phosphate uridylyltransferase;UDP-galactose/glucose pyrophosphorylase;UDP-D-glucose pyrophosphorylase (EC 2.7.7.64, 2.7.7.9), encoded by WP_045798411.1. PMID 16829585.
- UDP-alpha-D-glucose ⇌ UDP-alpha-D-galactose in the system. UDP-glucose 4-epimerase;UDP-galactose 4-epimerase;UDP-D-glucose/UDP-D-galactose 4-epimerase;UDP-glucose-4-epimerase (EC 5.1.3.2), encoded by galE [WP_027968094.1].
- raffinose + H2O → alpha-D-galactopyranose + sucrose in the system. raffinose alpha-galactosidase;raffinose galactohydrolase, encoded by WP_045797883.1 or WP_045798256.1 or WP_045798268.1 or WP_045798393.1. PMID 16662141.
- alpha-D-galactopyranose + ATP ⇌ ADP + alpha-D-galactose 1-phosphate + H+ in the system. galactokinase (EC 2.7.1.6), encoded by WP_021141595.1.

Genes: WP_045798411.1, WP_021141595.1, WP_045797883.1, WP_045798256.1, WP_045798268.1, WP_045798393.1, galE

Subsystem: stachyose degradation